Transport, ER membrane to vacuolar membrane in Yarrowia lipolytica
Subsystem of Genome-scale model of Yarrowia lipolytica W29 (yhong075-sketch/iyali26_gem), a genome-scale metabolic model of Yarrowia lipolytica. It holds 7 reactions.

1. phosphatidate transport, ER membrane-vacuolar membrane
   phosphatidate [endosomal membrane] ⇌ phosphatidate [vacuolar membrane]

2. 1-phosphatidyl-1D-myo-inositol transport, ER membrane-vacuolar membrane
   1-phosphatidyl-1D-myo-inositol [endosomal membrane] ⇌ 1-phosphatidyl-1D-myo-inositol [vacuolar membrane]
   MetaNetX MNXR102336

3. phosphatidyl-L-serine transport, ER membrane-vacuolar membrane
   phosphatidyl-L-serine [endosomal membrane] ⇌ phosphatidyl-L-serine [vacuolar membrane]

4. phosphatidylethanolamine transport, vacuolar membrane-ER membrane
   phosphatidylethanolamine [vacuolar membrane] ⇌ phosphatidylethanolamine [endosomal membrane]

5. 1-phosphatidyl-1D-myo-inositol 3-phosphate transport, vacuolar membrane-ER membrane
   1-phosphatidyl-1D-myo-inositol 3-phosphate [vacuolar membrane] ⇌ 1-phosphatidyl-1D-myo-inositol 3-phosphate [endosomal membrane]

6. 1-phosphatidyl-1D-myo-inositol 3-phosphate transport, vacuolar membrane-Golgi membrane
   1-phosphatidyl-1D-myo-inositol 3-phosphate [vacuolar membrane] ⇌ 1-phosphatidyl-1D-myo-inositol 3-phosphate [Golgi membrane]

7. 1-phosphatidyl-1D-myo-inositol 3,5-bisphosphate transport, vacuolar membrane-cell envelope
   1-phosphatidyl-1D-myo-inositol 3,5-bisphosphate [vacuolar membrane] ⇌ 1-phosphatidyl-1D-myo-inositol 3,5-bisphosphate [endosome]